# Biosynthesis of amino acids - Coniophora puteana
KEGG pathway cput01230
Organism: Coniophora puteana (Eukaryotes > Fungi > Basidiomycetes > Agaricomycetes)
Projected from a reference pathway through KEGG orthologs, so not all of it need apply to this organism.
Class: Pathway map

This map presents a modular architecture of the biosynthesis pathways of twenty amino acids, which may be viewed as consisting of the core part and its extensions. The core part is the KEGG module for conversion of three-carbon compounds from glyceraldehyde-3P to pyruvate, together with the pathways around serine and glycine. This KEGG module is the most conserved one in the KEGG MODULE database and is found in almost all the completely sequenced genomes. The extensions are the pathways containing the reaction modules RM001, RM033, RM032, and RM002 for biosynthesis of branched-chain amino acids (left) and basic amino acids (bottom), and the pathways for biosynthesis of histidine and aromatic amino acids (top right). It is interesting to note that the so-called essential amino acids that cannot be synthesized in human and other organisms generally appear in these extensions. Furthermore, the bottom extension of basic amino acids appears to be most divergent containing multiple pathways for lysine biosynthesis and multiple gene sets for arginine biosynthesis.

## Valine/isoleucine biosynthesis, pyruvate => valine / 2-oxobutanoate => isoleucine (module M00019, complete in this genome)
(1) Pyruvate => (S)-2-Acetolactate. (S)-2-Acetolactate + CO2 <=> 2 Pyruvate (R00226, EC 2.2.1.6). Catalysed by acetolactate synthase I/II/III large subunit: CONPUDRAFT_47163; acetolactate synthase I/III small subunit: CONPUDRAFT_120698.
(2) (S)-2-Acetolactate <=> 3-Hydroxy-3-methyl-2-oxobutanoic acid (R05071, EC 1.1.1.86). Catalysed by ketol-acid reductoisomerase: CONPUDRAFT_51311.
(3) 3-Hydroxy-3-methyl-2-oxobutanoic acid => (R)-2,3-Dihydroxy-3-methylbutanoate. (R)-2,3-Dihydroxy-3-methylbutanoate + NADP+ <=> 3-Hydroxy-3-methyl-2-oxobutanoic acid + NADPH + H+ (R04440, EC 1.1.1.86). Catalysed by ketol-acid reductoisomerase: CONPUDRAFT_51311.
* Alternative to steps 2-3: (S)-2-Acetolactate => (R)-2,3-Dihydroxy-3-methylbutanoate. (R)-2,3-Dihydroxy-3-methylbutanoate + NADP+ <=> (S)-2-Acetolactate + NADPH + H+ (R04439, EC 1.1.1.86). Catalysed by ketol-acid reductoisomerase: CONPUDRAFT_51311.
(4) (R)-2,3-Dihydroxy-3-methylbutanoate => 3-Methyl-2-oxobutanoic acid. (R)-2,3-Dihydroxy-3-methylbutanoate <=> 3-Methyl-2-oxobutanoic acid + H2O (R04441, EC 4.2.1.9). Catalysed by dihydroxy-acid dehydratase: CONPUDRAFT_104220, CONPUDRAFT_164065, CONPUDRAFT_56846.
(5) 3-Methyl-2-oxobutanoic acid <=> L-Valine. L-Valine + 2-Oxoglutarate <=> 3-Methyl-2-oxobutanoic acid + L-Glutamate (R01214, EC 2.6.1.42). Catalysed by branched-chain amino acid aminotransferase: CONPUDRAFT_133694, CONPUDRAFT_95052.
(6) New starting compound: 2-Oxobutanoate => (S)-2-Aceto-2-hydroxybutanoate. Pyruvate + 2-Oxobutanoate <=> (S)-2-Aceto-2-hydroxybutanoate + CO2 (R08648, EC 2.2.1.6). Catalysed by acetolactate synthase I/II/III large subunit: CONPUDRAFT_47163; acetolactate synthase I/III small subunit: CONPUDRAFT_120698.
(7) (S)-2-Aceto-2-hydroxybutanoate <=> (R)-3-Hydroxy-3-methyl-2-oxopentanoate (R05069, EC 1.1.1.86). Catalysed by ketol-acid reductoisomerase: CONPUDRAFT_51311.
(8) (R)-3-Hydroxy-3-methyl-2-oxopentanoate => (R)-2,3-Dihydroxy-3-methylpentanoate. (R)-2,3-Dihydroxy-3-methylpentanoate + NADP+ <=> (R)-3-Hydroxy-3-methyl-2-oxopentanoate + NADPH + H+ (R05068, EC 1.1.1.86). Catalysed by ketol-acid reductoisomerase: CONPUDRAFT_51311.
(9) (R)-2,3-Dihydroxy-3-methylpentanoate => (S)-3-Methyl-2-oxopentanoic acid. (R)-2,3-Dihydroxy-3-methylpentanoate <=> (S)-3-Methyl-2-oxopentanoic acid + H2O (R05070, EC 4.2.1.9). Catalysed by dihydroxy-acid dehydratase: CONPUDRAFT_104220, CONPUDRAFT_164065, CONPUDRAFT_56846.
(10) (S)-3-Methyl-2-oxopentanoic acid <=> L-Isoleucine. L-Isoleucine + 2-Oxoglutarate <=> (S)-3-Methyl-2-oxopentanoic acid + L-Glutamate (R02199, EC 2.6.1.42). Catalysed by branched-chain amino acid aminotransferase: CONPUDRAFT_133694, CONPUDRAFT_95052.

## Shikimate pathway, phosphoenolpyruvate + erythrose-4P => chorismate (module M00022, complete in this genome)
(1) Phosphoenolpyruvate + D-Erythrose 4-phosphate => 2-Dehydro-3-deoxy-D-arabino-heptonate 7-phosphate. Phosphoenolpyruvate + D-Erythrose 4-phosphate + H2O <=> 2-Dehydro-3-deoxy-D-arabino-heptonate 7-phosphate + Orthophosphate (R01826, EC 2.5.1.54). Catalysed by 3-deoxy-7-phosphoheptulonate synthase: CONPUDRAFT_55618, CONPUDRAFT_67271, CONPUDRAFT_84658.
(2) 2-Dehydro-3-deoxy-D-arabino-heptonate 7-phosphate => 3-Dehydroquinate. 2-Dehydro-3-deoxy-D-arabino-heptonate 7-phosphate <=> 3-Dehydroquinate + Orthophosphate (R03083, EC 4.2.3.4). Catalysed by pentafunctional AROM polypeptide: CONPUDRAFT_147016.
(3) 3-Dehydroquinate => 3-Dehydroshikimate. 3-Dehydroquinate <=> 3-Dehydroshikimate + H2O (R03084, EC 4.2.1.10). Catalysed by pentafunctional AROM polypeptide: CONPUDRAFT_147016.
(4) 3-Dehydroshikimate => Shikimate. Shikimate + NADP+ <=> 3-Dehydroshikimate + NADPH + H+ (R02413, EC 1.1.1.25). Catalysed by pentafunctional AROM polypeptide: CONPUDRAFT_147016.
(5) Shikimate => Shikimate 3-phosphate. ATP + Shikimate <=> ADP + Shikimate 3-phosphate (R02412, EC 2.7.1.71). Catalysed by pentafunctional AROM polypeptide: CONPUDRAFT_147016.
(6) Shikimate 3-phosphate => 5-O-(1-Carboxyvinyl)-3-phosphoshikimate. Phosphoenolpyruvate + Shikimate 3-phosphate <=> Orthophosphate + 5-O-(1-Carboxyvinyl)-3-phosphoshikimate (R03460, EC 2.5.1.19). Catalysed by pentafunctional AROM polypeptide: CONPUDRAFT_147016.
(7) 5-O-(1-Carboxyvinyl)-3-phosphoshikimate => Chorismate. 5-O-(1-Carboxyvinyl)-3-phosphoshikimate <=> Chorismate + Orthophosphate (R01714, EC 4.2.3.5). Catalysed by chorismate synthase: CONPUDRAFT_133769.

## Lysine biosynthesis, AAA pathway, 2-oxoglutarate => 2-aminoadipate => lysine (module M00030, complete in this genome)
(1) 2-Oxoglutarate + Acetyl-CoA => (R)-2-Hydroxybutane-1,2,4-tricarboxylate. Acetyl-CoA + H2O + 2-Oxoglutarate <=> (R)-2-Hydroxybutane-1,2,4-tricarboxylate + CoA (R00271, EC 2.3.3.14). Catalysed by homocitrate synthase: CONPUDRAFT_80635.
(2) (R)-2-Hydroxybutane-1,2,4-tricarboxylate => (Z)-But-1-ene-1,2,4-tricarboxylate. (R)-2-Hydroxybutane-1,2,4-tricarboxylate <=> (Z)-But-1-ene-1,2,4-tricarboxylate + H2O (R03444, EC 4.2.1.-). Catalysed by homoaconitase: CONPUDRAFT_78822.
(3) (Z)-But-1-ene-1,2,4-tricarboxylate => Homoisocitrate. Homoisocitrate <=> (Z)-But-1-ene-1,2,4-tricarboxylate + H2O (R04371, EC 4.2.1.36). Catalysed by homoaconitate hydratase: CONPUDRAFT_119840.
(4) Homoisocitrate => 2-Oxoadipate. Homoisocitrate + NAD+ <=> 2-Oxoadipate + CO2 + NADH + H+ (R01934, EC 1.1.1.87). Catalysed by homoisocitrate dehydrogenase: CONPUDRAFT_64839.
(5) 2-Oxoadipate <=> L-2-Aminoadipate. L-2-Aminoadipate + 2-Oxoglutarate <=> 2-Oxoadipate + L-Glutamate (R01939, EC 2.6.1.39). Catalysed by aromatic amino acid aminotransferase I / 2-aminoadipate transaminase: CONPUDRAFT_140570.
(6) L-2-Aminoadipate => L-2-Aminoadipate adenylate. L-2-Aminoadipate + ATP <=> L-2-Aminoadipate adenylate + Diphosphate (R03098, EC 1.2.1.95). Catalysed by L-2-aminoadipate reductase: CONPUDRAFT_168209.
(7) L-2-Aminoadipate adenylate => alpha-Aminoadipoyl-S-acyl enzyme. L-2-Aminoadipate adenylate + Holo-Lys2 <=> alpha-Aminoadipoyl-S-acyl enzyme + AMP (R04863, EC 1.2.1.95). Catalysed by L-2-aminoadipate reductase: CONPUDRAFT_168209.
(8) alpha-Aminoadipoyl-S-acyl enzyme => L-2-Aminoadipate 6-semialdehyde. alpha-Aminoadipoyl-S-acyl enzyme + NADPH + H+ <=> L-2-Aminoadipate 6-semialdehyde + Holo-Lys2 + NADP+ (R04390, EC 1.2.1.95). Catalysed by L-2-aminoadipate reductase: CONPUDRAFT_168209.
(9) L-2-Aminoadipate 6-semialdehyde => N6-(L-1,3-Dicarboxypropyl)-L-lysine. N6-(L-1,3-Dicarboxypropyl)-L-lysine + NADP+ + H2O <=> L-Glutamate + L-2-Aminoadipate 6-semialdehyde + NADPH + H+ (R02315, EC 1.5.1.10). Catalysed by saccharopine dehydrogenase (NADP+, L-glutamate forming): CONPUDRAFT_168017; spermidine synthase / saccharopine dehydrogenase (NADP+, L-glutamate-forming): CONPUDRAFT_84267.
(10) N6-(L-1,3-Dicarboxypropyl)-L-lysine => L-Lysine. N6-(L-1,3-Dicarboxypropyl)-L-lysine + NAD+ + H2O <=> L-Lysine + 2-Oxoglutarate + NADH + H+ (R00715, EC 1.5.1.7). Catalysed by saccharopine dehydrogenase (NAD+, L-lysine forming): CONPUDRAFT_86509.

## Tryptophan biosynthesis, chorismate => tryptophan (module M00023, complete in this genome)
(1) Chorismate => Anthranilate. Chorismate + Ammonia <=> Anthranilate + Pyruvate + H2O (R00985, EC 4.1.3.27). Catalysed by anthranilate synthase component I: CONPUDRAFT_87463; anthranilate synthase / indole-3-glycerol phosphate synthase / phosphoribosylanthranilate isomerase: CONPUDRAFT_154819. Alternatively: Chorismate + L-Glutamine <=> Anthranilate + Pyruvate + L-Glutamate (R00986, EC 4.1.3.27). Catalysed by anthranilate synthase component I: CONPUDRAFT_87463; anthranilate synthase / indole-3-glycerol phosphate synthase / phosphoribosylanthranilate isomerase: CONPUDRAFT_154819.
(2) Anthranilate => N-(5-Phospho-D-ribosyl)anthranilate. N-(5-Phospho-D-ribosyl)anthranilate + Diphosphate <=> Anthranilate + 5-Phospho-alpha-D-ribose 1-diphosphate (R01073, EC 2.4.2.18). Catalysed by anthranilate phosphoribosyltransferase: CONPUDRAFT_124657.
(3) N-(5-Phospho-D-ribosyl)anthranilate <=> 1-(2-Carboxyphenylamino)-1-deoxy-D-ribulose 5-phosphate (R03509, EC 5.3.1.24). Catalysed by anthranilate synthase / indole-3-glycerol phosphate synthase / phosphoribosylanthranilate isomerase: CONPUDRAFT_154819.
(4) 1-(2-Carboxyphenylamino)-1-deoxy-D-ribulose 5-phosphate => Indoleglycerol phosphate. 1-(2-Carboxyphenylamino)-1-deoxy-D-ribulose 5-phosphate <=> Indoleglycerol phosphate + CO2 + H2O (R03508, EC 4.1.1.48). Catalysed by anthranilate synthase / indole-3-glycerol phosphate synthase / phosphoribosylanthranilate isomerase: CONPUDRAFT_154819.
(5) Indoleglycerol phosphate => L-Tryptophan. L-Serine + Indoleglycerol phosphate <=> L-Tryptophan + D-Glyceraldehyde 3-phosphate + H2O (R02722, EC 4.2.1.20). Catalysed by tryptophan synthase: CONPUDRAFT_79649.

## Glycolysis, core module involving three-carbon compounds (module M00002, complete in this genome)
(1) Glycerone phosphate <=> D-Glyceraldehyde 3-phosphate. D-Glyceraldehyde 3-phosphate <=> Glycerone phosphate (R01015, EC 5.3.1.1). Catalysed by triosephosphate isomerase (TIM): CONPUDRAFT_65907.
(2) D-Glyceraldehyde 3-phosphate <=> 3-Phospho-D-glyceroyl phosphate. D-Glyceraldehyde 3-phosphate + Orthophosphate + NAD+ <=> 3-Phospho-D-glyceroyl phosphate + NADH + H+ (R01061, EC 1.2.1.12). Catalysed by glyceraldehyde 3-phosphate dehydrogenase (phosphorylating): CONPUDRAFT_76391.
(3) 3-Phospho-D-glyceroyl phosphate <=> 3-Phospho-D-glycerate. ATP + 3-Phospho-D-glycerate <=> ADP + 3-Phospho-D-glyceroyl phosphate (R01512, EC 2.7.2.3). Catalysed by phosphoglycerate kinase: CONPUDRAFT_79950.
(4) 3-Phospho-D-glycerate <=> 2-Phospho-D-glycerate. 2-Phospho-D-glycerate <=> 3-Phospho-D-glycerate (R01518, EC 5.4.2.12). Catalysed by 2,3-bisphosphoglycerate-independent phosphoglycerate mutase: CONPUDRAFT_96901.
(5) 2-Phospho-D-glycerate <=> Phosphoenolpyruvate. 2-Phospho-D-glycerate <=> Phosphoenolpyruvate + H2O (R00658, EC 4.2.1.11). Catalysed by enolase 1/2/3: CONPUDRAFT_44099.
(6) Phosphoenolpyruvate => Pyruvate. ATP + Pyruvate <=> ADP + Phosphoenolpyruvate (R00200, EC 2.7.1.40). Catalysed by pyruvate kinase: CONPUDRAFT_148866.

## Pentose phosphate pathway, non-oxidative phase, fructose-6P => ribose-5P (module M00007, complete in this genome)
(1) D-Fructose 6-phosphate + D-Glyceraldehyde 3-phosphate <=> D-Erythrose 4-phosphate + D-Xylulose 5-phosphate (R01067, EC 2.2.1.1). Catalysed by transketolase: CONPUDRAFT_79926.
(2) D-Erythrose 4-phosphate + D-Fructose 6-phosphate <=> Sedoheptulose 7-phosphate + D-Glyceraldehyde 3-phosphate. Sedoheptulose 7-phosphate + D-Glyceraldehyde 3-phosphate <=> D-Erythrose 4-phosphate + D-Fructose 6-phosphate (R08575, EC 2.2.1.2). Catalysed by transaldolase: CONPUDRAFT_129338, CONPUDRAFT_85253.
(3) Sedoheptulose 7-phosphate + D-Glyceraldehyde 3-phosphate <=> D-Ribose 5-phosphate + D-Xylulose 5-phosphate (R01641, EC 2.2.1.1). Catalysed by transketolase: CONPUDRAFT_79926.
(4) D-Xylulose 5-phosphate <=> D-Ribulose 5-phosphate. D-Ribulose 5-phosphate <=> D-Xylulose 5-phosphate (R01529, EC 5.1.3.1). Catalysed by ribulose-phosphate 3-epimerase: CONPUDRAFT_115545.
(5) D-Ribulose 5-phosphate <=> D-Ribose 5-phosphate. D-Ribose 5-phosphate <=> D-Ribulose 5-phosphate (R01056, EC 5.3.1.6). Catalysed by ribose 5-phosphate isomerase A: CONPUDRAFT_85167.

## Citrate cycle, first carbon oxidation, oxaloacetate => 2-oxoglutarate (module M00010, complete in this genome)
(1) Oxaloacetate + Acetyl-CoA => Citrate. Citrate + CoA <=> Acetyl-CoA + H2O + Oxaloacetate (R00351, EC 2.3.3.1, 2.3.3.5). Catalysed by citrate synthase: CONPUDRAFT_120102, CONPUDRAFT_79711.
(2) Citrate => Isocitrate. Citrate <=> cis-Aconitate + H2O (R01325, EC 4.2.1.3). Catalysed by aconitate hydratase: CONPUDRAFT_63911. Then: Isocitrate <=> cis-Aconitate + H2O (R01900, EC 4.2.1.3). Catalysed by aconitate hydratase: CONPUDRAFT_63911. Alternatively: Citrate <=> Isocitrate (R01324, EC 4.2.1.3). Catalysed by aconitate hydratase: CONPUDRAFT_63911.
(3) Isocitrate => 2-Oxoglutarate. Isocitrate + NADP+ <=> Oxalosuccinate + NADPH + H+ (R01899, EC 1.1.1.42). Catalysed by isocitrate dehydrogenase: CONPUDRAFT_83027. Then: Oxalosuccinate <=> 2-Oxoglutarate + CO2 (R00268, EC 1.1.1.42). Catalysed by isocitrate dehydrogenase: CONPUDRAFT_83027. Alternatively: Isocitrate + NADP+ <=> 2-Oxoglutarate + CO2 + NADPH + H+ (R00267, EC 1.1.1.42). Catalysed by isocitrate dehydrogenase: CONPUDRAFT_83027. Alternatively: Isocitrate + NAD+ <=> 2-Oxoglutarate + CO2 + NADH + H+ (R00709, EC 1.1.1.41). Catalysed by isocitrate dehydrogenase (NAD+): CONPUDRAFT_164768, CONPUDRAFT_89570.

## Tyrosine biosynthesis, chorismate => HPP => tyrosine (module M00025, complete in this genome)
(1) Chorismate <=> Prephenate (R01715, EC 5.4.99.5). Catalysed by chorismate mutase: CONPUDRAFT_55966.
(2) Prephenate => 3-(4-Hydroxyphenyl)pyruvate. Prephenate + NADP+ <=> 3-(4-Hydroxyphenyl)pyruvate + CO2 + NADPH + H+ (R01730, EC 1.3.1.13). Catalysed by prephenate dehydrogenase (NADP+): CONPUDRAFT_126641.
(3) 3-(4-Hydroxyphenyl)pyruvate => L-Tyrosine. L-Tyrosine + 2-Oxoglutarate <=> 3-(4-Hydroxyphenyl)pyruvate + L-Glutamate (R00734, EC 2.6.1.1, 2.6.1.5, 2.6.1.57, 2.6.1.9). Catalysed by histidinol-phosphate aminotransferase: CONPUDRAFT_157286; aromatic amino acid aminotransferase I / 2-aminoadipate transaminase: CONPUDRAFT_140570; aspartate aminotransferase, cytoplasmic: CONPUDRAFT_117448; aspartate aminotransferase, mitochondrial: CONPUDRAFT_78940.

## Proline biosynthesis, glutamate => proline (module M00015, complete in this genome)
(1) L-Glutamate => L-Glutamyl 5-phosphate. ATP + L-Glutamate <=> ADP + L-Glutamyl 5-phosphate (R00239, EC 2.7.2.11). Catalysed by glutamate 5-kinase: CONPUDRAFT_118555.
(2) L-Glutamyl 5-phosphate => L-Glutamate 5-semialdehyde. L-Glutamate 5-semialdehyde + Orthophosphate + NADP+ <=> L-Glutamyl 5-phosphate + NADPH + H+ (R03313, EC 1.2.1.41). Catalysed by glutamate-5-semialdehyde dehydrogenase: CONPUDRAFT_59233.
(3) L-Glutamate 5-semialdehyde => (S)-1-Pyrroline-5-carboxylate. L-Glutamate 5-semialdehyde <=> (S)-1-Pyrroline-5-carboxylate + H2O (R03314). Non-enzymatic.
(4) (S)-1-Pyrroline-5-carboxylate => L-Proline. L-Proline + NADP+ <=> (S)-1-Pyrroline-5-carboxylate + NADPH + H+ (R01251, EC 1.5.1.2). Catalysed by pyrroline-5-carboxylate reductase: CONPUDRAFT_69980.

## Arginine biosynthesis, ornithine => arginine (module M00844, complete in this genome)
(1) Carbamoyl phosphate + L-Ornithine => L-Citrulline. Carbamoyl phosphate + L-Ornithine <=> Orthophosphate + L-Citrulline (R01398, EC 2.1.3.3). Catalysed by ornithine carbamoyltransferase: CONPUDRAFT_138991, CONPUDRAFT_167845.
(2) L-Citrulline + L-Aspartate => N-(L-Arginino)succinate. ATP + L-Citrulline + L-Aspartate <=> AMP + Diphosphate + N-(L-Arginino)succinate (R01954, EC 6.3.4.5). Catalysed by argininosuccinate synthase: CONPUDRAFT_155703.
(3) N-(L-Arginino)succinate => L-Arginine + Fumarate. N-(L-Arginino)succinate <=> Fumarate + L-Arginine (R01086, EC 4.3.2.1). Catalysed by argininosuccinate lyase: CONPUDRAFT_117455.

## Cysteine biosynthesis, homocysteine + serine => cysteine (module M00338, complete in this genome)
(1) L-Serine + L-Homocysteine => L-Cystathionine. L-Serine + L-Homocysteine <=> L-Cystathionine + H2O (R01290, EC 4.2.1.22). Catalysed by cystathionine beta-synthase: CONPUDRAFT_127453.
(2) L-Cystathionine => L-Cysteine. L-Cystathionine + H2O <=> L-Cysteine + Ammonia + 2-Oxobutanoate (R01001, EC 4.4.1.1). Catalysed by cystathionine gamma-lyase: CONPUDRAFT_139306.

## Histidine biosynthesis, PRPP => histidine (module M00026, partly present)
(1) 5-Phospho-alpha-D-ribose 1-diphosphate => 1-(5-Phospho-D-ribosyl)-ATP. 1-(5-Phospho-D-ribosyl)-ATP + Diphosphate <=> ATP + 5-Phospho-alpha-D-ribose 1-diphosphate (R01071, EC 2.4.2.17). Catalysed by ATP phosphoribosyltransferase: CONPUDRAFT_104908.
(2) 1-(5-Phospho-D-ribosyl)-ATP => Phosphoribosyl-AMP. 1-(5-Phospho-D-ribosyl)-ATP + H2O <=> Phosphoribosyl-AMP + Diphosphate (R04035, EC 3.6.1.31). Catalysed by phosphoribosyl-ATP pyrophosphohydrolase / phosphoribosyl-AMP cyclohydrolase / histidinol dehydrogenase: CONPUDRAFT_81683.
(3) Phosphoribosyl-AMP => 5-(5-Phospho-D-ribosylaminoformimino)-1-(5-phosphoribosyl)-imidazole-4-carboxamide. Phosphoribosyl-AMP + H2O <=> 5-(5-Phospho-D-ribosylaminoformimino)-1-(5-phosphoribosyl)-imidazole-4-carboxamide (R04037, EC 3.5.4.19). Catalysed by phosphoribosyl-ATP pyrophosphohydrolase / phosphoribosyl-AMP cyclohydrolase / histidinol dehydrogenase: CONPUDRAFT_81683.
(4) 5-(5-Phospho-D-ribosylaminoformimino)-1-(5-phosphoribosyl)-imidazole-4-carboxamide <=> N-(5'-Phospho-D-1'-ribulosylformimino)-5-amino-1-(5''-phospho-D-ribosyl)-4-imidazolecarboxamide (R04640, EC 5.3.1.16). Catalysed by phosphoribosylformimino-5-aminoimidazole carboxamide ribotide isomerase: CONPUDRAFT_64642.
(5) N-(5'-Phospho-D-1'-ribulosylformimino)-5-amino-1-(5''-phospho-D-ribosyl)-4-imidazolecarboxamide => D-erythro-1-(Imidazol-4-yl)glycerol 3-phosphate. N-(5'-Phospho-D-1'-ribulosylformimino)-5-amino-1-(5''-phospho-D-ribosyl)-4-imidazolecarboxamide + L-Glutamine <=> D-erythro-1-(Imidazol-4-yl)glycerol 3-phosphate + 1-(5'-Phosphoribosyl)-5-amino-4-imidazolecarboxamide + L-Glutamate (R04558, EC 4.3.2.10). Catalysed by imidazole glycerol-phosphate synthase: CONPUDRAFT_86721.
(6) D-erythro-1-(Imidazol-4-yl)glycerol 3-phosphate => 3-(Imidazol-4-yl)-2-oxopropyl phosphate. Reaction R03457. No gene is listed for this step.
(7) 3-(Imidazol-4-yl)-2-oxopropyl phosphate => L-Histidinol phosphate. L-Histidinol phosphate + 2-Oxoglutarate <=> 3-(Imidazol-4-yl)-2-oxopropyl phosphate + L-Glutamate (R03243, EC 2.6.1.9). Catalysed by histidinol-phosphate aminotransferase: CONPUDRAFT_157286.
(8) L-Histidinol phosphate => L-Histidinol. L-Histidinol phosphate + H2O <=> L-Histidinol + Orthophosphate (R03013, EC 3.1.3.15). Catalysed by histidinol-phosphatase (PHP family): CONPUDRAFT_67975.
(9) L-Histidinol => L-Histidinal. L-Histidinol + NAD+ <=> L-Histidinal + NADH + H+ (R03012, EC 1.1.1.23). Catalysed by phosphoribosyl-ATP pyrophosphohydrolase / phosphoribosyl-AMP cyclohydrolase / histidinol dehydrogenase: CONPUDRAFT_81683.
(10) L-Histidinal => L-Histidine. L-Histidinal + H2O + NAD+ <=> L-Histidine + NADH + H+ (R01163, EC 1.1.1.23). Catalysed by phosphoribosyl-ATP pyrophosphohydrolase / phosphoribosyl-AMP cyclohydrolase / histidinol dehydrogenase: CONPUDRAFT_81683.

## Methionine biosynthesis, aspartate => homoserine => methionine (module M00017, partly present)
(1) L-Aspartate => 4-Phospho-L-aspartate. ATP + L-Aspartate <=> ADP + 4-Phospho-L-aspartate (R00480, EC 2.7.2.4). Catalysed by aspartate kinase: CONPUDRAFT_160046.
(2) 4-Phospho-L-aspartate => L-Aspartate 4-semialdehyde. Reaction R02291. No gene is listed for this step.
(3) L-Aspartate 4-semialdehyde => L-Homoserine. L-Homoserine + NAD+ <=> L-Aspartate 4-semialdehyde + NADH + H+ (R01773, EC 1.1.1.3). Catalysed by homoserine dehydrogenase: CONPUDRAFT_138650. Alternatively: L-Homoserine + NADP+ <=> L-Aspartate 4-semialdehyde + NADPH + H+ (R01775, EC 1.1.1.3). Catalysed by homoserine dehydrogenase: CONPUDRAFT_138650.
(4) L-Homoserine => O-Succinyl-L-homoserine. Reaction R01777. No gene is listed for this step.
(5) O-Succinyl-L-homoserine => L-Cystathionine. O-Succinyl-L-homoserine + L-Cysteine <=> L-Cystathionine + Succinate (R03260, EC 2.5.1.48). Catalysed by cystathionine gamma-synthase: CONPUDRAFT_104658, CONPUDRAFT_117236, CONPUDRAFT_52967, CONPUDRAFT_83744.
(6) From the product of step 3: L-Homoserine => O-Phospho-L-homoserine. Reaction R01771. No gene is listed for this step.
(7) O-Phospho-L-homoserine => L-Cystathionine. Reaction R13363. No gene is listed for this step.
(8) L-Cystathionine => L-Homocysteine. Reaction R01286. No gene is listed for this step.
(9) L-Homocysteine => L-Methionine. 5-Methyltetrahydropteroyltri-L-glutamate + L-Homocysteine <=> Tetrahydropteroyltri-L-glutamate + L-Methionine (R04405, EC 2.1.1.14). Catalysed by 5-methyltetrahydropteroyltriglutamate--homocysteine methyltransferase: CONPUDRAFT_81651.

## Ornithine biosynthesis, glutamate => ornithine (module M00028, partly present)
(1) L-Glutamate => N-Acetyl-L-glutamate. Acetyl-CoA + L-Glutamate <=> CoA + N-Acetyl-L-glutamate (R00259, EC 2.3.1.1). Catalysed by amino-acid N-acetyltransferase: CONPUDRAFT_134206; glutamate N-acetyltransferase / amino-acid N-acetyltransferase: CONPUDRAFT_83278.
(2) N-Acetyl-L-glutamate => N-Acetyl-L-glutamate 5-phosphate. Reaction R02649. No gene is listed for this step.
(3) N-Acetyl-L-glutamate 5-phosphate => N-Acetyl-L-glutamate 5-semialdehyde. Reaction R03443. No gene is listed for this step.
(4) N-Acetyl-L-glutamate 5-semialdehyde => N-Acetylornithine. N-Acetylornithine + 2-Oxoglutarate <=> N-Acetyl-L-glutamate 5-semialdehyde + L-Glutamate (R02283, EC 2.6.1.11). Catalysed by acetylornithine aminotransferase: CONPUDRAFT_82009.
(5) N-Acetylornithine => L-Ornithine. N-Acetylornithine + L-Glutamate <=> L-Ornithine + N-Acetyl-L-glutamate (R02282, EC 2.3.1.35). Catalysed by glutamate N-acetyltransferase / amino-acid N-acetyltransferase: CONPUDRAFT_83278.

## Serine biosynthesis, glycerate-3P => serine (module M00020, partly present)
(1) 3-Phospho-D-glycerate <=> 3-Phosphonooxypyruvate. 3-Phospho-D-glycerate + NAD+ <=> 3-Phosphonooxypyruvate + NADH + H+ (R01513, EC 1.1.1.95). Catalysed by D-3-phosphoglycerate dehydrogenase / 2-oxoglutarate reductase: CONPUDRAFT_79016.
(2) 3-Phosphonooxypyruvate <=> O-Phospho-L-serine. O-Phospho-L-serine + 2-Oxoglutarate <=> 3-Phosphonooxypyruvate + L-Glutamate (R04173, EC 2.6.1.52). Catalysed by phosphoserine aminotransferase: CONPUDRAFT_117500.
(3) O-Phospho-L-serine => L-Serine. Reaction R00582. No gene is listed for this step.

## Formaldehyde assimilation, ribulose monophosphate pathway (module M00345, partly present)
(1) D-Ribulose 5-phosphate + Formaldehyde <=> D-arabino-Hex-3-ulose 6-phosphate. Reaction R05338. No gene is listed for this step.
(2) D-arabino-Hex-3-ulose 6-phosphate <=> D-Fructose 6-phosphate. Reaction R05339. No gene is listed for this step.
(3) D-Fructose 6-phosphate <=> D-Fructose 1,6-bisphosphate. ATP + D-Fructose 6-phosphate <=> ADP + D-Fructose 1,6-bisphosphate (R00756, EC 2.7.1.11). Catalysed by 6-phosphofructokinase 1: CONPUDRAFT_49993.
(4) D-Fructose 1,6-bisphosphate <=> D-Glyceraldehyde 3-phosphate. D-Fructose 1,6-bisphosphate <=> Glycerone phosphate + D-Glyceraldehyde 3-phosphate (R01068, EC 4.1.2.13). Catalysed by fructose-bisphosphate aldolase, class I: CONPUDRAFT_104100; fructose-bisphosphate aldolase, class II: CONPUDRAFT_81573.

## Further reactions
* L-Threonine => 2-Oxobutanoate. L-Threonine <=> 2-Oxobutanoate + Ammonia (R00996, EC 4.3.1.19). Catalysed by threonine dehydratase: CONPUDRAFT_121862; L-serine/L-threonine ammonia-lyase: CONPUDRAFT_117998.
* L-Methionine => S-Adenosyl-L-methionine. Orthophosphate + Diphosphate + S-Adenosyl-L-methionine <=> ATP + L-Methionine + H2O (R00177, EC 2.5.1.6). Catalysed by S-adenosylmethionine synthetase: CONPUDRAFT_138746, CONPUDRAFT_49170.
* L-Arginine => L-Ornithine + Urea. L-Arginine + H2O <=> L-Ornithine + Urea (R00551, EC 3.5.3.1). Catalysed by arginase: CONPUDRAFT_47899, CONPUDRAFT_97215.
* O-Phospho-L-homoserine => L-Threonine. O-Phospho-L-homoserine + H2O <=> L-Threonine + Orthophosphate (R01466, EC 4.2.3.1). Catalysed by threonine synthase: CONPUDRAFT_83063.
* D-erythro-3-Methylmalate => 2-Oxobutanoate. 2-Oxobutanoate + CO2 + NADH + H+ <=> D-erythro-3-Methylmalate + NAD+ (R00994, EC 1.1.1.85). Catalysed by 3-isopropylmalate dehydrogenase: CONPUDRAFT_136823.
* Phenylpyruvate => L-Phenylalanine. L-Phenylalanine + 2-Oxoglutarate <=> Phenylpyruvate + L-Glutamate (R00694, EC 2.6.1.1, 2.6.1.5, 2.6.1.57, 2.6.1.9). Catalysed by histidinol-phosphate aminotransferase: CONPUDRAFT_157286; aromatic amino acid aminotransferase I / 2-aminoadipate transaminase: CONPUDRAFT_140570; aspartate aminotransferase, cytoplasmic: CONPUDRAFT_117448; aspartate aminotransferase, mitochondrial: CONPUDRAFT_78940.
* O-Acetyl-L-serine + Hydrogen sulfide => L-Cysteine. O-Acetyl-L-serine + Hydrogen sulfide <=> L-Cysteine + Acetate (R00897, EC 2.5.1.47). Catalysed by cysteine synthase: CONPUDRAFT_101184, CONPUDRAFT_52775; O-acetylhomoserine/O-acetylserine sulfhydrylase: CONPUDRAFT_97588.
* D-Ribose 5-phosphate => 5-Phospho-alpha-D-ribose 1-diphosphate. ATP + D-Ribose 5-phosphate <=> AMP + 5-Phospho-alpha-D-ribose 1-diphosphate (R01049, EC 2.7.6.1). Catalysed by ribose-phosphate pyrophosphokinase: CONPUDRAFT_135288, CONPUDRAFT_78983.
* Pyruvate => Oxaloacetate. ATP + Pyruvate + HCO3- <=> ADP + Orthophosphate + Oxaloacetate (R00344, EC 6.4.1.1). Catalysed by pyruvate carboxylase: CONPUDRAFT_91456.
* 3-Methyl-2-oxobutanoic acid => alpha-Isopropylmalate. alpha-Isopropylmalate + CoA <=> Acetyl-CoA + 3-Methyl-2-oxobutanoic acid + H2O (R01213, EC 2.3.3.13). Catalysed by 2-isopropylmalate synthase: CONPUDRAFT_126354, CONPUDRAFT_134751.
* alpha-Isopropylmalate => (2R,3S)-3-Isopropylmalate. (2R,3S)-3-Isopropylmalate <=> alpha-Isopropylmalate (R10170, EC 4.2.1.33). Catalysed by 3-isopropylmalate dehydratase: CONPUDRAFT_126359, CONPUDRAFT_81749.
* (2R,3S)-3-Isopropylmalate => 4-Methyl-2-oxopentanoate. (2R,3S)-3-Isopropylmalate + NAD+ <=> 4-Methyl-2-oxopentanoate + CO2 + NADH + H+ (R10052, EC 1.1.1.85). Catalysed by 3-isopropylmalate dehydrogenase: CONPUDRAFT_136823.
* L-Aspartate <=> Oxaloacetate. L-Aspartate + 2-Oxoglutarate <=> Oxaloacetate + L-Glutamate (R00355, EC 2.6.1.1). Catalysed by aspartate aminotransferase, cytoplasmic: CONPUDRAFT_117448; aspartate aminotransferase, mitochondrial: CONPUDRAFT_78940.
* L-Aspartate => L-Asparagine. ATP + L-Aspartate + L-Glutamine + H2O <=> AMP + Diphosphate + L-Asparagine + L-Glutamate (R00578, EC 6.3.5.4). Catalysed by asparagine synthase (glutamine-hydrolysing): CONPUDRAFT_134856.
* L-Glutamate => L-Glutamine. ATP + L-Glutamate + Ammonia <=> ADP + Orthophosphate + L-Glutamine (R00253, EC 6.3.1.2). Catalysed by glutamine synthetase: CONPUDRAFT_49015, CONPUDRAFT_81667.
* L-Threonine <=> Glycine. L-Threonine <=> Glycine + Acetaldehyde (R00751, EC 4.1.2.48). Catalysed by threonine aldolase: CONPUDRAFT_114920, CONPUDRAFT_161254.
* Glycine <=> L-Serine. 5,10-Methylenetetrahydrofolate + Glycine + H2O <=> Tetrahydrofolate + L-Serine (R00945, EC 2.1.2.1). Catalysed by glycine hydroxymethyltransferase: CONPUDRAFT_84283.
* L-Serine => Pyruvate. L-Serine <=> Pyruvate + Ammonia (R00220, EC 4.3.1.17, 4.3.1.19). Catalysed by threonine dehydratase: CONPUDRAFT_121862; L-serine/L-threonine ammonia-lyase: CONPUDRAFT_117998.
* L-2-Aminoadipate => L-2-Aminoadipate 6-semialdehyde. L-2-Aminoadipate 6-semialdehyde + NADP+ + AMP + Diphosphate <=> L-2-Aminoadipate + NADPH + H+ + ATP (R11679, EC 1.2.1.95). Catalysed by L-2-aminoadipate reductase: CONPUDRAFT_168209.
* 2-Oxoglutarate <=> L-Glutamate. L-Alanine + 2-Oxoglutarate <=> Pyruvate + L-Glutamate (R00258, EC 2.6.1.2). Catalysed by alanine transaminase: CONPUDRAFT_83126.
* (S)-1-Pyrroline-5-carboxylate => L-Proline. L-Proline + NAD+ <=> (S)-1-Pyrroline-5-carboxylate + NADH + H+ (R01248, EC 1.5.1.2). Catalysed by pyrroline-5-carboxylate reductase: CONPUDRAFT_69980.
* O-Phospho-L-serine => L-Cysteine. O-Phospho-L-serine + Hydrogen sulfide <=> L-Cysteine + Orthophosphate (R07274, EC 2.5.1.47). Catalysed by cysteine synthase: CONPUDRAFT_101184, CONPUDRAFT_52775.
* L-Histidinol => L-Histidine. L-Histidinol + 2 NAD+ + H2O <=> L-Histidine + 2 NADH + 2 H+ (R01158, EC 1.1.1.23). Catalysed by phosphoribosyl-ATP pyrophosphohydrolase / phosphoribosyl-AMP cyclohydrolase / histidinol dehydrogenase: CONPUDRAFT_81683.
* L-Leucine <=> 4-Methyl-2-oxopentanoate. L-Leucine + 2-Oxoglutarate <=> 4-Methyl-2-oxopentanoate + L-Glutamate (R01090, EC 2.6.1.42). Catalysed by branched-chain amino acid aminotransferase: CONPUDRAFT_133694, CONPUDRAFT_95052.

## Other genes on the map
* CONPUDRAFT_80026: NADPH-dependent glutamate synthase [K00264; EC 1.4.1.14]

## Modules complete in this genome
* Valine/isoleucine biosynthesis, pyruvate => valine / 2-oxobutanoate => isoleucine (M00019)
* Shikimate pathway, phosphoenolpyruvate + erythrose-4P => chorismate (M00022)
* Tryptophan biosynthesis, chorismate => tryptophan (M00023)
* Tyrosine biosynthesis, chorismate => HPP => tyrosine (M00025)
* Lysine biosynthesis, AAA pathway, 2-oxoglutarate => 2-aminoadipate => lysine (M00030)
* Cysteine biosynthesis, homocysteine + serine => cysteine (M00338)
* Citrate cycle, first carbon oxidation, oxaloacetate => 2-oxoglutarate (M00010)
* Glycolysis, core module involving three-carbon compounds (M00002)
* PRPP biosynthesis, ribose-5P => PRPP (M00005)
* Lysine biosynthesis, 2-oxoglutarate => 2-oxoadipate (M00433)
* Pentose phosphate pathway, non-oxidative phase, fructose-6P => ribose-5P (M00007)
* Proline biosynthesis, glutamate => proline (M00015)
* Isoleucine biosynthesis, threonine => 2-oxobutanoate => isoleucine (M00570)
* Leucine biosynthesis, 2-oxoisovalerate => 2-oxoisocaproate (M00432)
* Arginine biosynthesis, ornithine => arginine (M00844)
